One subsystem of Gut microbiome atlas model msp_0166, a genome-scale metabolic model of Bifidobacterium longum (metagenomic species pangenome msp_0166): 42 reactions.
The model file names no subsystems; reactions are grouped by the subsystem or pathway that their identifiers have in BiGG, VMH, KEGG or MetaCyc, so a group may be only a fragment of its pathway.

reaction | equation | compartment | EC | gene rule | PMID
Acetyl-CoA:carbon-dioxide ligase (ADP-forming) | ATP + Acetyl-CoA + H2CO3 ⇌ ADP + Phosphate + H+ + Malonyl-CoA | cytosol | 6.4.1.2 | - | -
malonyl-ACP:[acyl-carrier-protein] transferase | Malonyl-CoA + ACP ⇌ CoA + Malonyl-acyl-carrierprotein- | cytosol | 2.3.1.0, 2.3.1.39, 2.3.1.85, 2.3.1.86 | - | -
Octanoyl-[acyl-carrier protein]:malonyl-[acyl-carrier-protein] | H+ + Octanoyl-ACP + Malonyl-acyl-carrierprotein- → CO2 + 3-oxodecanoyl-acp + ACP | cytosol | 2.3.1.41, 2.3.1.85, 2.3.1.86, 2.3.1.179, 2.3.1.180 | - | -
(3R)-3-Hydroxydecanoyl-[acyl-carrier-protein]:NADP+ oxidoreductase | NADPH + H+ + 3-oxodecanoyl-acp → NADP + (R)-3-Hydroxydecanoyl-[acyl-carrier protein] | cytosol | 1.1.1.100, 2.3.1.85, 2.3.1.86 | - | -
(3R)-3-Hydroxybutanoyl-[acyl-carrier-protein] hydro-lyase | (R)-3-Hydroxydecanoyl-[acyl-carrier protein] ⇌ H2O + (2E)-Decenoyl-[acp] | cytosol | 2.3.1.85, 2.3.1.86, 4.2.1.58, 4.2.1.60, 4.2.1.61 | - | -
Decanoyl-[acyl-carrier protein]:malonyl-CoA | NADH + H+ + (2E)-Decenoyl-[acp] → NAD + Decanoyl-ACP | cytosol | 1.3.1.9, 2.3.1.86 | - | -
Decanoyl-[acyl-carrier protein]:malonyl-[acyl-carrier-protein] | H+ + Decanoyl-ACP + Malonyl-acyl-carrierprotein- → CO2 + 3-oxododecanoyl-acp + ACP | cytosol | 2.3.1.41, 2.3.1.85, 2.3.1.86, 2.3.1.179, 2.3.1.180 | - | -
(3R)-3-Hydroxydodecanoyl-[acyl-carrier-protein]:NADP+ oxidoreductase | NADPH + H+ + 3-oxododecanoyl-acp → NADP + D-3-Hydroxydodecanoyl-[acp] | cytosol | 1.1.1.100, 2.3.1.85, 2.3.1.86 | - | -
(3R)-3-Hydroxybutanoyl-[acyl-carrier-protein] hydro-lyase | D-3-Hydroxydodecanoyl-[acp] ⇌ H2O + (2E)-Dodecenoyl-[acp] | cytosol | 2.3.1.85, 2.3.1.86, 4.2.1.58, 4.2.1.60, 4.2.1.61 | - | -
Dodecanoyl-[acyl-carrier protein]:malonyl-CoA | NADH + H+ + (2E)-Dodecenoyl-[acp] → NAD + Dodecanoyl-ACP | cytosol | 1.3.1.9, 2.3.1.86 | - | -
dodecanoyl-[acyl-carrier-protein]:malonyl-[acyl-carrier-protein] | H+ + Dodecanoyl-ACP + Malonyl-acyl-carrierprotein- → CO2 + 3-oxotetradecanoyl-acp + ACP | cytosol | 2.3.1.41, 2.3.1.85, 2.3.1.86, 2.3.1.179, 2.3.1.180 | - | -
(3R)-3-Hydroxytetradecanoyl-[acyl-carrier-protein]:NADP+ | NADPH + H+ + 3-oxotetradecanoyl-acp → NADP + HMA | cytosol | 1.1.1.100, 2.3.1.85, 2.3.1.86 | - | -
(3R)-3-Hydroxypalmitoyl-[acyl-carrier-protein] hydro-lyase | HMA ⇌ H2O + (2E)-Tetradecenoyl-[acp] | cytosol | 2.3.1.85, 2.3.1.86, 4.2.1.61 | - | -
Tetradecanoyl-[acyl-carrier protein]:malonyl-CoA | NADH + H+ + (2E)-Tetradecenoyl-[acp] → NAD + Myristoyl-ACP | cytosol | 1.3.1.9, 2.3.1.86 | - | -
Tetradecanoyl-[acyl-carrier protein]:malonyl-[acyl-carrier-protein] | H+ + Myristoyl-ACP + Malonyl-acyl-carrierprotein- → CO2 + 3-oxohexadecanoyl-acp + ACP | cytosol | 2.3.1.41, 2.3.1.85, 2.3.1.86, 2.3.1.179, 2.3.1.180 | - | -
(3R)-3-Hydroxypalmitoyl-[acyl-carrier-protein]:NADP+ oxidoreductase | NADPH + H+ + 3-oxohexadecanoyl-acp → NADP + R-3-hydroxypalmitoyl-acyl-carrierprotein- | cytosol | 1.1.1.100, 2.3.1.85, 2.3.1.86 | - | -
(3R)-3-Hydroxypalmitoyl-[acyl-carrier-protein] hydro-lyase | R-3-hydroxypalmitoyl-acyl-carrierprotein- ⇌ H2O + (2E)-Hexadecenoyl-[acp] | cytosol | 2.3.1.85, 2.3.1.86, 4.2.1.61 | - | -
Hexadecanoyl-[acyl-carrier protein]:malonyl-CoA | NADH + H+ + (2E)-Hexadecenoyl-[acp] → NAD + hexadecanoyl-acp | cytosol | 1.3.1.9, 2.3.1.86 | - | -
Hexadecanoyl-[acyl-carrier protein:malonyl-CoA | NADPH + H+ + (2E)-Hexadecenoyl-[acp] → NADP + hexadecanoyl-acp | cytosol | 1.3.1.10, 2.3.1.85 | - | -
acetyl-CoA:[acyl-carrier-protein] S-acetyltransferase | Acetyl-CoA + ACP ⇌ CoA + Acetyl-ACP | cytosol | 2.3.1.179, 2.3.1.180, 2.3.1.38, 2.3.1.41, 2.3.1.85, 2.3.1.86 | - | -
Acyl-[acyl-carrier-protein]:malonyl-[acyl-carrier-protein] | H+ + Malonyl-acyl-carrierprotein- + Acetyl-ACP → CO2 + Acetoacetyl-ACP + ACP | cytosol | 2.3.1.41, 2.3.1.85, 2.3.1.86, 2.3.1.179, 2.3.1.180 | - | -
(3R)-3-Hydroxybutanoyl-[acyl-carrier protein]:NADP+ oxidoreductase | NADP + (R)-3-Hydroxybutanoyl-[acyl-carrier protein] ⇌ NADPH + H+ + Acetoacetyl-ACP | cytosol | 1.1.1.100, 2.3.1.85, 2.3.1.86 | - | -
Tetradecanoyl-[acyl-carrier protein]:malonyl-CoA | NADPH + H+ + (2E)-Tetradecenoyl-[acp] → NADP + Myristoyl-ACP | cytosol | 1.3.1.10, 2.3.1.85 | - | -
Dodecanoyl-[acyl-carrier protein]: malonyl-CoA | NADPH + H+ + (2E)-Dodecenoyl-[acp] → NADP + Dodecanoyl-ACP | cytosol | 1.3.1.10, 2.3.1.85 | - | -
Decanoyl-[acyl-carrier protein]:malonyl-CoA | NADPH + H+ + (2E)-Decenoyl-[acp] → NADP + Decanoyl-ACP | cytosol | 1.3.1.10, 2.3.1.85 | - | -
butyryl-[acyl-carrier protein]:malonyl-[acyl-carrier-protein] | H+ + Butyryl-ACP + Malonyl-acyl-carrierprotein- → CO2 + 3-Oxohexanoyl-[acp] + ACP | cytosol | 2.3.1.41, 2.3.1.85, 2.3.1.86, 2.3.1.179, 2.3.1.180 | - | -
(3R)-3-Hydroxyhexanoyl-[acyl-carrier-protein]:NADP+ oxidoreductase | NADPH + H+ + 3-Oxohexanoyl-[acp] → NADP + D-3-Hydroxyhexanoyl-[acp] | cytosol | 1.1.1.100, 2.3.1.85, 2.3.1.86 | - | -
(3R)-3-Hydroxybutanoyl-[acyl-carrier-protein] hydro-lyase | D-3-Hydroxyhexanoyl-[acp] ⇌ H2O + (2E)-Hexenoyl-[acp] | cytosol | 2.3.1.85, 2.3.1.86, 4.2.1.58 | - | -
Hexanoyl-[acyl-carrier protein]:malonyl-CoA | NADH + H+ + (2E)-Hexenoyl-[acp] → NAD + Hexanoyl-ACP | cytosol | 1.3.1.9, 2.3.1.86 | - | -
hexanoyl-[acyl-carrier protein]:malonyl-[acyl-carrier-protein] | H+ + Hexanoyl-ACP + Malonyl-acyl-carrierprotein- → CO2 + 3-oxooctanoyl-acp + ACP | cytosol | 2.3.1.41, 2.3.1.85, 2.3.1.86, 2.3.1.179, 2.3.1.180 | - | -
(3R)-3-Hydroxyoctanoyl-[acyl-carrier-protein]:NADP+ oxidoreductase | NADPH + H+ + 3-oxooctanoyl-acp → NADP + (R)-3-Hydroxyoctanoyl-[acyl-carrier protein] | cytosol | 1.1.1.100, 2.3.1.85, 2.3.1.86 | - | -
(3R)-3-Hydroxybutanoyl-[acyl-carrier-protein] hydro-lyase | (R)-3-Hydroxyoctanoyl-[acyl-carrier protein] ⇌ H2O + (2E)-Octenoyl-[acp] | cytosol | 2.3.1.85, 2.3.1.86, 4.2.1.58, 4.2.1.59, 4.2.1.61 | - | -
Octanoyl-[acyl-carrier protein]:malonyl-CoA | NADH + H+ + (2E)-Octenoyl-[acp] → NAD + Octanoyl-ACP | cytosol | 1.3.1.9, 2.3.1.86 | - | -
Octanoyl-[acyl-carrier protein]:malonyl-CoA | NADPH + H+ + (2E)-Octenoyl-[acp] → NADP + Octanoyl-ACP | cytosol | 1.3.1.10, 2.3.1.85 | - | -
Hexanoyl-[acyl-carrier protein]:oxoacyl- and enoyl-reducing and | NADPH + H+ + (2E)-Hexenoyl-[acp] → NADP + Hexanoyl-ACP | cytosol | 1.3.1.10, 2.3.1.85 | - | -
Palmitate:CoA ligase (AMP-forming) | ATP + CoA + H+ + Palmitate → PPi + AMP + Palmitoyl-CoA | cytosol | 6.2.1.3 | - | -
(3R)-3-Hydroxybutanoyl-[acyl-carrier-protein] hydro-lyase | (R)-3-Hydroxybutanoyl-[acyl-carrier protein] ⇌ H2O + But-2-enoyl-[acyl-carrier protein] | cytosol | 4.2.1.58 | - | -
Butyryl-[acyl-carrier protein]:malonyl-CoA | NADH + H+ + But-2-enoyl-[acyl-carrier protein] → NAD + Butyryl-ACP | cytosol | 1.3.1.9, 2.3.1.86 | - | -
Butyryl-[acyl-carrier protein]:malonyl-CoA | NADPH + H+ + But-2-enoyl-[acyl-carrier protein] → NADP + Butyryl-ACP | cytosol | 1.3.1.10 | - | -
3oxoacyl-acp reductase (c18:0) | NADPH + H+ + 3-Oxostearoyl-[acp] → NADP + 3-Hydroxystearoyl-[acp] | cytosol | 1.1.1.100 | - | -
3hydroxyacyl-acp dehydratase (c18:0) | H2O + (2E)-Octadecenoyl-[acp] → 3-Hydroxystearoyl-[acp] | cytosol | 4.2.1.- | - | -
rxn07579 | NADH + H+ + (2E)-Octadecenoyl-[acp] → NAD + Stearoyl-[acyl-carrier protein] | cytosol | 1.3.1.- | - | -

Subsystem: Fatty acid biosynthesis